Nucleotide salvage pathway in Escherichia coli O104 H4 str 11 02092
Subsystem of AGORA2 Escherichia coli O104 H4 str 11 02092, a genome-scale metabolic model of Escherichia coli O104 H4 str 11 02092, version 2.01. It holds 4 reactions and 6 genes.

reaction | equation | compartment | EC | gene rule | PMID
ADPT: Adenine Phosphoribosyltransferase | Adenine + 5-Phospho-alpha-D-ribose 1-diphosphate → AMP + Diphosphate | cytosol | 2.4.2.7, 2.4.2.8 | BAE64_RS12790 or WP_000127356.1 | -
GUAPRT: Guanine Phosphoribosyltransferase | Guanine + 5-Phospho-alpha-D-ribose 1-diphosphate → GMP + Diphosphate | cytosol | 2.4.2.22, 2.4.2.7, 2.4.2.8 | BAE64_RS10935 or BAE64_RS11635 | -
HXPRT: Hypoxanthine Phosphoribosyltransferase (Hypoxanthine) | Hypoxanthine + 5-Phospho-alpha-D-ribose 1-diphosphate → IMP + Diphosphate | cytosol | 2.4.2.8 | BAE64_RS10935 | -
UPPRT: uracil phosphoribosyltransferase | 5-Phospho-alpha-D-ribose 1-diphosphate + uracil → Diphosphate + UMP | cytosol | 2.4.2.9 | unknown gene and (WP_001386982.1 or BAE64_RS21175) | -